Glycolysis/gluconeogenesis in Brevibacillus borstelensis AK1
Subsystem of AGORA 1.03 Brevibacillus borstelensis AK1, a genome-scale metabolic model of Brevibacillus borstelensis AK1. It holds 25 reactions and 44 genes.

reaction | equation | compartment | EC | gene rule | PMID
ALCD2x: alcohol dehydrogenase (ethanol) | ethanol + NAD+ ⇌ acetaldehyde + H+ + NADH | cytosol | 1.1.1.1, 1.1.1.71 | (g.31926.CDS.4722 or g.31926.CDS.1464 or g.31926.CDS.3286 or g.31926.CDS.5231 or g.31926.CDS.525 or g.31926.CDS.4195) or (g.31926.CDS.4722 or g.31926.CDS.1464 or g.31926.CDS.3286 or g.31926.CDS.5231 or g.31926.CDS.4195 or g.31926.CDS.525) | -
ALDD2x: Aldehyde Dehydrogenase (Acetaldehyde, NAD) | acetaldehyde + H2O + NAD+ → acetate + 2 H+ + NADH | cytosol | 1.2.1.3, 1.2.1.5 | g.31926.CDS.4941 or g.31926.CDS.559 or g.31926.CDS.4754 or g.31926.CDS.1418 or g.31926.CDS.1228 | -
ACS: Acetyl Coenzyme A Synthetase | acetate + ATP + CoA → Acetyl-CoA + AMP + Diphosphate | cytosol | 6.2.1.1 | 1300222.3.peg.2458 | -
PDHbr: pyruvate dehydrogenase (dihydrolipoamide) reversible | S-Acetyldihydrolipoamide + CoA ⇌ Acetyl-CoA + dihydrolipoamide | cytosol | 2.3.1.12, 2.3.1.168 | g.31926.CDS.434 or (g.31926.CDS.4067 or g.31926.CDS.2332) | -
PDHc: pyruvate dehydrogenase (dihydrolipoamide dehydrogenase) | dihydrolipoamide + NAD+ → H+ + lipoamide + NADH | cytosol | - | g.31926.CDS.1307 or g.31926.CDS.2712 or g.31926.CDS.573 or g.31926.CDS.4276 | -
PDHa: pyruvate dehydrogenase (lipoamide) | H+ + lipoamide + pyruvate → S-Acetyldihydrolipoamide + CO2 | cytosol | 1.2.4.1 | - | -
ENO: Enolase | D-Glycerate 2-phosphate ⇌ H2O + Phosphoenolpyruvate | cytosol | 4.2.1.11 | 1300222.3.peg.5034 | -
PYK: Pyruvate Kinase | ADP + H+ + Phosphoenolpyruvate → ATP + pyruvate | cytosol | 2.7.1.40 | g.31926.CDS.2183 | -
FRUK: fructose-1-phosphate kinase | ATP + D-Fructose 1-phosphate → ADP + D-Fructose 1,6-bisphosphate + H+ | cytosol | 2.7.1.56 | 1300222.3.peg.4030 | -
FBA: Fructose-Bisphosphate Aldolase | D-Fructose 1,6-bisphosphate ⇌ Dihydroxyacetone phosphate + Glyceraldehyde 3-phosphate | cytosol | 4.1.2.13 | 1300222.3.peg.2486 | -
TPI: Triose-Phosphate Isomerase | Dihydroxyacetone phosphate ⇌ Glyceraldehyde 3-phosphate | cytosol | 5.3.1.1 | 1300222.3.peg.5032 | -
GAPD: Glyceraldehyde-3-Phosphate Dehydrogenase | Glyceraldehyde 3-phosphate + NAD+ + phosphate ⇌ 3-Phospho-D-glyceroyl phosphate + H+ + NADH | cytosol | 1.2.1.12, 1.2.1.59 | 1300222.3.peg.2042 or 1300222.3.peg.5030 | -
DPGM: Diphosphoglyceromutase | 3-Phospho-D-glyceroyl phosphate ⇌ 2,3-bisphosphonato-D-glycerate(5-) + H+ | cytosol | 5.4.2.4 | g.31926.CDS.1352 or g.31926.CDS.780 | -
PGK: Phosphoglycerate Kinase | 3-Phospho-D-glycerate + ATP ⇌ 3-Phospho-D-glyceroyl phosphate + ADP | cytosol | 2.7.2.3 | 1300222.3.peg.5031 | -
FBP: Fructose-Bisphosphatase | D-Fructose 1,6-bisphosphate + H2O → D-Fructose 6-phosphate + phosphate | cytosol | 3.1.3.11 | 1300222.3.peg.2483 or 1300222.3.peg.3593 | -
G6PI3: beta-D-Glucose 6-phosphate ketol-isomerase | beta-D-glucose 6-phosphate ⇌ D-Fructose 6-phosphate | cytosol | 5.3.1.9 | g.31926.CDS.4242 or g.31926.CDS.4146 | -
PFK: Phosphofructokinase | ATP + D-Fructose 6-phosphate → ADP + D-Fructose 1,6-bisphosphate + H+ | cytosol | 2.7.1.11 | 1300222.3.peg.2083 | -
PGI: Glucose-6-Phosphate Isomerase | D-Glucose 6-phosphate ⇌ D-Fructose 6-phosphate | cytosol | 5.3.1.9 | 1300222.3.peg.4468 or 1300222.3.peg.4469 | -
HEX1: Hexokinase (D-Glucose:ATP) | ATP + D-glucose → ADP + D-Glucose 6-phosphate + H+ | cytosol | 2.7.1.1, 2.7.1.2 | 1300222.3.peg.3282 | -
G6PI: alpha-D-Glucose 6-phosphate ketol-isomerase | D-Glucose 6-phosphate ⇌ beta-D-glucose 6-phosphate | cytosol | 5.1.3.15, 5.3.1.9 | g.31926.CDS.4242 or g.31926.CDS.4146 | -
PGMT: Phosphoglucomutase | D-Glucose 1-phosphate ⇌ D-Glucose 6-phosphate | cytosol | 5.4.2.2, 5.4.2.5, 5.4.2.8 | - | -
HEXb: ATPD-glucose 6-phosphotransferase | ATP + beta D-glucose → ADP + beta-D-glucose 6-phosphate + H+ | cytosol | - | g.31926.CDS.3352 | -
PEPCK: Phosphoenolpyruvate Carboxykinase (GTP) | GTP + Oxaloacetate → CO2 + GDP + Phosphoenolpyruvate | cytosol | - | g.31926.CDS.117 | -
PFK_2: Phosphofructokinase | ATP + D-Tagatose 6-phosphate → ADP + H+ + D-Tagatose 1,6-biphosphate | cytosol | 2.7.1.11, 2.7.1.144, 2.7.1.56 | (unknown gene and g.31926.CDS.3958) or g.31926.CDS.2302 or (g.31926.CDS.1450 or g.31926.CDS.994) | -
PGM: Phosphoglycerate Mutase | D-Glycerate 2-phosphate ⇌ 3-Phospho-D-glycerate | cytosol | 5.4.2.1, 5.4.2.11, 5.4.2.12 | 1300222.3.peg.5033 | -